palmitate biosynthesis I (type I fatty acid synthase) in an organism or community that the file does not name
Subsystem of Rectum.out.p_ctg.gfa.seq.fa.len.linear.fa.bin.721 (ParkinsonLab/ChickenGIT_modeling), a genome-scale metabolic model of an organism or community that the file does not name. It holds 40 reactions and 6 genes.

- H+ + NADH + But-2-enoyl-[acyl-carrier protein] -> NAD + Butyryl-ACP in the cytosol. Butyryl-[acyl-carrier protein]:malonyl-CoA C-acyltransferase(decarboxylating, oxoacyl- and enoyl-reducing) (EC 1.3.1.9), encoded by sequence_2_871142_872041 or sequence_2_873141_874073 or sequence_2_874156_874815.
- H+ + Butyryl-ACP + Malonyl-acyl-carrierprotein- -> CO2 + 3-Oxohexanoyl-[acp] + ACP in the cytosol. butyryl-[acyl-carrier protein]:malonyl-[acyl-carrier-protein] C-acyltransferase (decarboxylating) (EC 2.3.1.179, 2.3.1.41), encoded by sequence_2_870204_871118 or sequence_2_873141_874073 or sequence_2_874156_874815 or sequence_2_874856_876079.
- NADP + D-3-Hydroxyhexanoyl-[acp] <-> H+ + NADPH + 3-Oxohexanoyl-[acp] in the cytosol. (3R)-3-Hydroxyhexanoyl-[acyl-carrier-protein]:NADP+ oxidoreductase (EC 2.3.1.85, 2.3.1.86), encoded by sequence_2_873141_874073 or sequence_2_874156_874815.
- Acetyl-CoA + ACP <-> CoA + Acetyl-ACP in the cytosol. acetyl-CoA:[acyl-carrier-protein] S-acetyltransferase (EC 2.3.1.85, 2.3.1.86), encoded by sequence_2_870204_871118 or sequence_2_873141_874073 or sequence_2_874156_874815.
- H+ + Malonyl-acyl-carrierprotein- + Acetyl-ACP -> CO2 + Acetoacetyl-ACP + ACP in the cytosol. Acyl-[acyl-carrier-protein]:malonyl-[acyl-carrier-protein] C-acyltransferase (decarboxylating) (EC 2.3.1.179, 2.3.1.41), encoded by sequence_2_870204_871118 or sequence_2_873141_874073 or sequence_2_874156_874815 or sequence_2_874856_876079.
- NADP + (R)-3-Hydroxybutanoyl-[acyl-carrier protein] <-> H+ + NADPH + Acetoacetyl-ACP in the cytosol. (3R)-3-Hydroxybutanoyl-[acyl-carrier protein]:NADP+ oxidoreductase (EC 2.3.1.85, 2.3.1.86), encoded by sequence_2_873141_874073 or sequence_2_874156_874815.
- Malonyl-CoA + ACP -> CoA + Malonyl-acyl-carrierprotein- in the cytosol. Malonyl-CoA:[acyl-carrier-protein] S-malonyltransferase (EC 2.3.1.39), encoded by sequence_2_873141_874073 or sequence_2_874156_874815.
- H+ + Octanoyl-ACP + Malonyl-acyl-carrierprotein- -> CO2 + 3-oxodecanoyl-acp + ACP in the cytosol. Octanoyl-[acyl-carrier protein]:malonyl-[acyl-carrier-protein] C-acyltransferase (decarboxylating) (EC 2.3.1.179, 2.3.1.41), encoded by sequence_2_870204_871118 or sequence_2_873141_874073 or sequence_2_874156_874815 or sequence_2_874856_876079.
- H+ + NADPH + 3-oxodecanoyl-acp -> NADP + (R)-3-Hydroxydecanoyl-[acyl-carrier protein] in the cytosol. (3R)-3-Hydroxydecanoyl-[acyl-carrier-protein]:NADP+ oxidoreductase (EC 2.3.1.85, 2.3.1.86), encoded by sequence_2_873141_874073 or sequence_2_874156_874815.
- (R)-3-Hydroxydecanoyl-[acyl-carrier protein] <-> H2O + (2E)-Decenoyl-[acp] in the cytosol. (3R)-3-Hydroxybutanoyl-[acyl-carrier-protein] hydro-lyase (EC 2.3.1.85, 2.3.1.86), encoded by sequence_2_873141_874073 or sequence_2_874156_874815.
- H+ + NADH + (2E)-Decenoyl-[acp] -> NAD + Decanoyl-ACP in the cytosol. Decanoyl-[acyl-carrier protein]:malonyl-CoA C-acyltransferase(decarboxylating, oxoacyl- and enoyl-reducing) (EC 1.3.1.9), encoded by sequence_2_871142_872041 or sequence_2_873141_874073 or sequence_2_874156_874815.
- H+ + Decanoyl-ACP + Malonyl-acyl-carrierprotein- -> CO2 + 3-oxododecanoyl-acp + ACP in the cytosol. Decanoyl-[acyl-carrier protein]:malonyl-[acyl-carrier-protein] C-acyltransferase (decarboxylating) (EC 2.3.1.179, 2.3.1.41), encoded by sequence_2_870204_871118 or sequence_2_873141_874073 or sequence_2_874156_874815 or sequence_2_874856_876079.
- NADP + D-3-Hydroxydodecanoyl-[acp] <-> H+ + NADPH + 3-oxododecanoyl-acp in the cytosol. (3R)-3-Hydroxydodecanoyl-[acyl-carrier-protein]:NADP+ oxidoreductase (EC 2.3.1.85, 2.3.1.86), encoded by sequence_2_873141_874073 or sequence_2_874156_874815.
- H2O + Decanoyl-ACP -> H+ + ACP + Decanoate in the cytosol. fatty-acyl-ACP hydrolase (EC 3.1.2.14), no gene assigned.
- H+ + NADPH + (2E)-Decenoyl-[acp] -> NADP + Decanoyl-ACP in the cytosol. Decanoyl-[acyl-carrier protein]:malonyl-CoA C-acyltransferase(decarboxylating, oxoacyl- and enoyl-reducing and thioester-hydrolysing) (EC 2.3.1.86, 2.3.1.85), encoded by sequence_2_874156_874815.
- H+ + Myristoyl-ACP + Malonyl-acyl-carrierprotein- -> CO2 + 3-oxohexadecanoyl-acp + ACP in the cytosol. Tetradecanoyl-[acyl-carrier protein]:malonyl-[acyl-carrier-protein] C-acyltransferase (decarboxylating) (EC 2.3.1.179, 2.3.1.41), encoded by sequence_2_870204_871118 or sequence_2_873141_874073 or sequence_2_874156_874815 or sequence_2_874856_876079.
- NADP + R-3-hydroxypalmitoyl-acyl-carrierprotein- <-> H+ + NADPH + 3-oxohexadecanoyl-acp in the cytosol. (3R)-3-Hydroxypalmitoyl-[acyl-carrier-protein]:NADP+ oxidoreductase (EC 2.3.1.85, 2.3.1.86), encoded by sequence_2_873141_874073 or sequence_2_874156_874815.
- H+ + Dodecanoyl-ACP + Malonyl-acyl-carrierprotein- -> CO2 + 3-oxotetradecanoyl-acp + ACP in the cytosol. dodecanoyl-[acyl-carrier-protein]:malonyl-[acyl-carrier-protein] C-acyltransferase (decarboxylating) (EC 2.3.1.179, 2.3.1.41), encoded by sequence_2_870204_871118 or sequence_2_873141_874073 or sequence_2_874156_874815 or sequence_2_874856_876079.
- NADP + HMA <-> H+ + NADPH + 3-oxotetradecanoyl-acp in the cytosol. (3R)-3-Hydroxytetradecanoyl-[acyl-carrier-protein]:NADP+ oxidoreductase (EC 2.3.1.85, 2.3.1.86), encoded by sequence_2_873141_874073 or sequence_2_874156_874815.
- H+ + Hexanoyl-ACP + Malonyl-acyl-carrierprotein- -> CO2 + 3-oxooctanoyl-acp + ACP in the cytosol. hexanoyl-[acyl-carrier protein]:malonyl-[acyl-carrier-protein] C-acyltransferase (decarboxylating) (EC 2.3.1.179, 2.3.1.41), encoded by sequence_2_870204_871118 or sequence_2_873141_874073 or sequence_2_874156_874815 or sequence_2_874856_876079.
- NADP + (R)-3-Hydroxyoctanoyl-[acyl-carrier protein] <-> H+ + NADPH + 3-oxooctanoyl-acp in the cytosol. (3R)-3-Hydroxyoctanoyl-[acyl-carrier-protein]:NADP+ oxidoreductase (EC 2.3.1.85, 2.3.1.86), encoded by sequence_2_873141_874073 or sequence_2_874156_874815.
- H+ + NADH + (2E)-Dodecenoyl-[acp] -> NAD + Dodecanoyl-ACP in the cytosol. Dodecanoyl-[acyl-carrier protein]:malonyl-CoA C-acyltransferase(decarboxylating, oxoacyl- and enoyl-reducing) (EC 1.3.1.9), encoded by sequence_2_871142_872041 or sequence_2_873141_874073 or sequence_2_874156_874815.
- H2O + Dodecanoyl-ACP -> H+ + ACP + ddca in the cytosol. Dodecanoyl-[acyl-carrier-protein] hydrolase (EC 3.1.2.21), encoded by sequence_3_381630_379462.
- D-3-Hydroxyhexanoyl-[acp] <-> H2O + (2E)-Hexenoyl-[acp] in the cytosol. (3R)-3-Hydroxybutanoyl-[acyl-carrier-protein] hydro-lyase (EC 2.3.1.85, 2.3.1.86), encoded by sequence_2_873141_874073 or sequence_2_874156_874815.
- H+ + NADH + (2E)-Hexenoyl-[acp] -> NAD + Hexanoyl-ACP in the cytosol. Hexanoyl-[acyl-carrier protein]:malonyl-CoA C-acyltransferase(decarboxylating, oxoacyl- and enoyl-reducing) (EC 1.3.1.9), encoded by sequence_2_871142_872041 or sequence_2_873141_874073 or sequence_2_874156_874815.
- H+ + NADPH + (2E)-Hexenoyl-[acp] -> NADP + Hexanoyl-ACP in the cytosol. Hexanoyl-[acyl-carrier protein]:oxoacyl- and enoyl-reducing and thioester-hydrolysing) (EC 2.3.1.86, 2.3.1.85), encoded by sequence_2_874156_874815.
- R-3-hydroxypalmitoyl-acyl-carrierprotein- <-> H2O + (2E)-Hexadecenoyl-[acp] in the cytosol. (3R)-3-Hydroxypalmitoyl-[acyl-carrier-protein] hydro-lyase (EC 2.3.1.85, 2.3.1.86), encoded by sequence_2_873141_874073 or sequence_2_874156_874815.
- H+ + NADH + (2E)-Hexadecenoyl-[acp] -> NAD + hexadecanoyl-acp in the cytosol. Hexadecanoyl-[acyl-carrier protein]:malonyl-CoA C-acyltransferase(decarboxylating, oxoacyl- and enoyl-reducing) (EC 1.3.1.9), encoded by sequence_2_871142_872041 or sequence_2_873141_874073 or sequence_2_874156_874815.
- H+ + NADPH + (2E)-Hexadecenoyl-[acp] -> NADP + hexadecanoyl-acp in the cytosol. Hexadecanoyl-[acyl-carrier protein:malonyl-CoA C-acyltransferase(decarboxylating, oxoacyl- and enoyl-reducing and thioester-hydrolysing) (EC 2.3.1.86, 2.3.1.85), encoded by sequence_2_874156_874815.
- (R)-3-Hydroxyoctanoyl-[acyl-carrier protein] -> H2O + (2E)-Octenoyl-[acp] in the cytosol. (3R)-3-Hydroxybutanoyl-[acyl-carrier-protein] hydro-lyase (EC 2.3.1.85, 2.3.1.86), encoded by sequence_2_873141_874073 or sequence_2_874156_874815.
- H+ + NADH + (2E)-Octenoyl-[acp] -> NAD + Octanoyl-ACP in the cytosol. Octanoyl-[acyl-carrier protein]:malonyl-CoA C-acyltransferase(decarboxylating, oxoacyl- and enoyl-reducing) (EC 1.3.1.9), encoded by sequence_2_871142_872041 or sequence_2_873141_874073 or sequence_2_874156_874815.
- H2O + Octanoyl-ACP -> H+ + ACP + octanoate in the cytosol. fatty-acyl-ACP hydrolase (EC 3.1.2.14), no gene assigned.
- H+ + NADPH + (2E)-Octenoyl-[acp] -> NADP + Octanoyl-ACP in the cytosol. Octanoyl-[acyl-carrier protein]:malonyl-CoA C-acyltransferase(decarboxylating, oxoacyl- and enoyl-reducing and thioester-hydrolysing) (EC 2.3.1.86, 2.3.1.85), encoded by sequence_2_874156_874815.
- HMA <-> H2O + (2E)-Tetradecenoyl-[acp] in the cytosol. (3R)-3-Hydroxypalmitoyl-[acyl-carrier-protein] hydro-lyase (EC 2.3.1.85, 2.3.1.86), encoded by sequence_2_873141_874073 or sequence_2_874156_874815.
- H+ + NADH + (2E)-Tetradecenoyl-[acp] -> NAD + Myristoyl-ACP in the cytosol. Tetradecanoyl-[acyl-carrier protein]:malonyl-CoA C-acyltransferase(decarboxylating, oxoacyl- and enoyl-reducing) (EC 1.3.1.9), encoded by sequence_2_871142_872041 or sequence_2_873141_874073 or sequence_2_874156_874815.
- H2O + Myristoyl-ACP -> H+ + ACP + Myristic acid in the cytosol. fatty-acyl-ACP hydrolase (EC 3.1.2.14), no gene assigned.
- H+ + NADPH + (2E)-Tetradecenoyl-[acp] -> NADP + Myristoyl-ACP in the cytosol. Tetradecanoyl-[acyl-carrier protein]:malonyl-CoA C-acyltransferase(decarboxylating, oxoacyl- and enoyl-reducing and thioester-hydrolysing) (EC 2.3.1.86, 2.3.1.85), encoded by sequence_2_874156_874815.
- H+ + NADPH + (2E)-Dodecenoyl-[acp] -> NADP + Dodecanoyl-ACP in the cytosol. Dodecanoyl-[acyl-carrier protein]: malonyl-CoA C-acyltransferase(decarboxylating, oxoacyl- and enoyl-reducing and thioester-hydrolysing) (EC 2.3.1.86, 2.3.1.85), encoded by sequence_2_874156_874815.
- H2O + Octadecanoyl-ACP -> H+ + ACP + ocdca in the cytosol. fatty-acyl-ACP hydrolase (EC 3.1.2.14), no gene assigned.
- H2O + Stearoyl-[acyl-carrier protein] -> H+ + ACP + ocdca in the cytosol. RXN-9548 (EC 3.1.2.14), no gene assigned.

Genes: sequence_2_871142_872041, sequence_2_873141_874073, sequence_2_874156_874815, sequence_2_870204_871118, sequence_2_874856_876079, sequence_3_381630_379462